Biosynthesis of cofactors - Enterobacter hormaechei subsp. xiangfangensis (part 2 of 2)
KEGG pathway exf01240
Organism: Enterobacter hormaechei subsp. xiangfangensis (Prokaryotes > Bacteria > Enterobacteria > Enterobacter)
Derived from the reference map by orthology, which does not show that the pathway is active here.

[Tetrahydrofolate biosynthesis, GTP => THF (module M00126, complete in this genome)]
12) Dihydrofolate <=> Tetrahydrofolate. Tetrahydrofolate + NAD+ <=> Dihydrofolate + NADH + H+ (R00936, EC 1.5.1.3). Catalysed by dihydrofolate reductase: folA (BFV63_03445). Alternatively: Tetrahydrofolate + NADP+ <=> Dihydrofolate + NADPH + H+ (R00939, EC 1.5.1.3). Catalysed by dihydrofolate reductase: folA.

[NAD biosynthesis, aspartate => quinolinate => NAD (module M00115, complete in this genome)]
1) L-Aspartate => Iminoaspartate. L-Aspartate + Oxygen <=> Iminoaspartate + Hydrogen peroxide (R00481, EC 1.4.3.16). Catalysed by L-aspartate oxidase: BFV63_16425. Alternatively: L-Aspartate + NAD+ <=> Iminoaspartate + NADH + H+ (R07410, EC 1.4.1.21). Catalysed by aspartate dehydrogenase: BFV63_18305. Alternatively: L-Aspartate + NADP+ <=> Iminoaspartate + NADPH + H+ (R07407, EC 1.4.1.21). Catalysed by aspartate dehydrogenase: BFV63_18305.
2) Iminoaspartate => Quinolinate. Quinolinate + 2 H2O + Orthophosphate <=> Iminoaspartate + Glycerone phosphate (R04292, EC 2.5.1.72). Catalysed by quinolinate synthase: BFV63_06515.
3) Quinolinate => Nicotinate D-ribonucleotide. Nicotinate D-ribonucleotide + Diphosphate + CO2 <=> Quinolinate + 5-Phospho-alpha-D-ribose 1-diphosphate (R03348, EC 2.4.2.19). Catalysed by nicotinate-nucleotide pyrophosphorylase (carboxylating): BFV63_03725.
4) Nicotinate D-ribonucleotide => Deamino-NAD+. ATP + Nicotinate D-ribonucleotide <=> Diphosphate + Deamino-NAD+ (R03005, EC 2.7.7.18). Catalysed by nicotinate-nucleotide adenylyltransferase: BFV63_06095.
5) Deamino-NAD+ => NAD+. ATP + Deamino-NAD+ + Ammonia <=> AMP + Diphosphate + NAD+ (R00189, EC 6.3.1.5). Catalysed by NAD+ synthase: BFV63_09075.

[Pyridoxal phosphate biosynthesis, erythrose-4P => pyridoxal-P (module M00124, complete in this genome)]
1) D-Erythrose 4-phosphate <=> 4-Phospho-D-erythronate. D-Erythrose 4-phosphate + NAD+ + H2O <=> 4-Phospho-D-erythronate + NADH + H+ (R01825, EC 1.2.1.72). Catalysed by D-erythrose 4-phosphate dehydrogenase: BFV63_18250.
2) 4-Phospho-D-erythronate <=> 2-Oxo-3-hydroxy-4-phosphobutanoate. 4-Phospho-D-erythronate + NAD+ <=> 2-Oxo-3-hydroxy-4-phosphobutanoate + NADH + H+ (R04210, EC 1.1.1.290). Catalysed by erythronate-4-phosphate dehydrogenase: BFV63_15360.
3) 2-Oxo-3-hydroxy-4-phosphobutanoate <=> O-Phospho-4-hydroxy-L-threonine. O-Phospho-4-hydroxy-L-threonine + 2-Oxoglutarate <=> 2-Oxo-3-hydroxy-4-phosphobutanoate + L-Glutamate (R05085, EC 2.6.1.52). Catalysed by phosphoserine aminotransferase: BFV63_07440.
4) O-Phospho-4-hydroxy-L-threonine => 2-Amino-3-oxo-4-phosphonooxybutyrate. O-Phospho-4-hydroxy-L-threonine + NAD+ <=> 2-Amino-3-oxo-4-phosphonooxybutyrate + NADH + H+ (R05681, EC 1.1.1.262). Catalysed by 4-hydroxythreonine-4-phosphate dehydrogenase: BFV63_03465.
5) 2-Amino-3-oxo-4-phosphonooxybutyrate => 3-Amino-2-oxopropyl phosphate. 2-Amino-3-oxo-4-phosphonooxybutyrate <=> 3-Amino-2-oxopropyl phosphate + CO2 (R07406, EC 1.1.1.262). Catalysed by 4-hydroxythreonine-4-phosphate dehydrogenase: BFV63_03465.
6) 3-Amino-2-oxopropyl phosphate => Pyridoxine phosphate. 3-Amino-2-oxopropyl phosphate + 1-Deoxy-D-xylulose 5-phosphate <=> Pyridoxine phosphate + Orthophosphate + 2 H2O (R05838, EC 2.6.99.2). Catalysed by pyridoxine 5-phosphate synthase: BFV63_16225.
7) Pyridoxine phosphate => Pyridoxal phosphate. Pyridoxine phosphate + Oxygen <=> Hydrogen peroxide + Pyridoxal phosphate (R00278, EC 1.4.3.5). Catalysed by pyridoxamine 5'-phosphate oxidase: BFV63_09705.

[De novo pyrimidine biosynthesis, glutamine (+ PRPP) => UMP (module M00051, complete in this genome)]
1) L-Glutamine => Carbamoyl phosphate. 2 ATP + L-Glutamine + HCO3- + H2O <=> 2 ADP + Orthophosphate + L-Glutamate + Carbamoyl phosphate (R00575, EC 6.3.5.5). Catalysed by carbamoyl-phosphate synthase large subunit: BFV63_03420; carbamoyl-phosphate synthase small subunit: BFV63_03415.
2) Carbamoyl phosphate => N-Carbamoyl-L-aspartate. Carbamoyl phosphate + L-Aspartate <=> Orthophosphate + N-Carbamoyl-L-aspartate (R01397, EC 2.1.3.2). Catalysed by aspartate carbamoyltransferase catalytic subunit: BFV63_02495; aspartate carbamoyltransferase regulatory subunit: BFV63_02490.
3) N-Carbamoyl-L-aspartate => (S)-Dihydroorotate. (S)-Dihydroorotate + H2O <=> N-Carbamoyl-L-aspartate (R01993, EC 3.5.2.3). Catalysed by dihydroorotase: BFV63_02400, BFV63_08045.
4) (S)-Dihydroorotate => Orotate. (S)-Dihydroorotate + Quinone <=> Orotate + Hydroquinone (R01868, EC 1.3.5.2). Catalysed by dihydroorotate dehydrogenase: BFV63_07590.
5) Orotate + 5-Phospho-alpha-D-ribose 1-diphosphate => Orotidine 5'-phosphate. Orotidine 5'-phosphate + Diphosphate <=> Orotate + 5-Phospho-alpha-D-ribose 1-diphosphate (R01870, EC 2.4.2.10). Catalysed by orotate phosphoribosyltransferase: BFV63_00605.
6) Orotidine 5'-phosphate => UMP. Orotidine 5'-phosphate <=> UMP + CO2 (R00965, EC 4.1.1.23). Catalysed by orotidine-5'-phosphate decarboxylase: BFV63_12175.

[Pyrimidine ribonucleotide biosynthesis, UMP => UDP/UTP,CDP/CTP (module M00052, complete in this genome)]
1) UMP <=> UDP. ATP + UMP <=> ADP + UDP (R00158, EC 2.7.4.22). Catalysed by uridylate kinase: BFV63_04040.
2) UDP <=> UTP. ATP + UDP <=> ADP + UTP (R00156, EC 2.7.4.6). Catalysed by nucleoside-diphosphate kinase: BFV63_16005.
3) UTP => CTP. ATP + UTP + Ammonia <=> ADP + Orthophosphate + CTP (R00571, EC 6.3.4.2). Catalysed by CTP synthase: BFV63_17570. Alternatively: ATP + UTP + L-Glutamine + H2O <=> ADP + Orthophosphate + CTP + L-Glutamate (R00573, EC 6.3.4.2). Catalysed by CTP synthase: BFV63_17570.
4) CTP <=> CDP. ATP + CDP <=> ADP + CTP (R00570, EC 2.7.4.6). Catalysed by nucleoside-diphosphate kinase: BFV63_16005.

[Pantothenate biosynthesis, valine/L-aspartate => pantothenate (module M00119, complete in this genome)]
1) L-Valine <=> 3-Methyl-2-oxobutanoic acid. L-Valine + 2-Oxoglutarate <=> 3-Methyl-2-oxobutanoic acid + L-Glutamate (R01214, EC 2.6.1.42). Catalysed by branched-chain amino acid aminotransferase: BFV63_21390.
2) 3-Methyl-2-oxobutanoic acid => 2-Dehydropantoate. 5,10-Methylenetetrahydrofolate + 3-Methyl-2-oxobutanoic acid + H2O <=> Tetrahydrofolate + 2-Dehydropantoate (R01226, EC 2.1.2.11). Catalysed by 3-methyl-2-oxobutanoate hydroxymethyltransferase: BFV63_03900.
3) 2-Dehydropantoate => (R)-Pantoate. (R)-Pantoate + NADP+ <=> 2-Dehydropantoate + NADPH + H+ (R02472, EC 1.1.1.169). Catalysed by 2-dehydropantoate 2-reductase: BFV63_04875, BFV63_05605.
4) New starting compound: L-Aspartate => beta-Alanine. L-Aspartate <=> beta-Alanine + CO2 (R00489, EC 4.1.1.11). Catalysed by aspartate 1-decarboxylase: BFV63_03890.
5) (R)-Pantoate + beta-Alanine => Pantothenate. ATP + (R)-Pantoate + beta-Alanine <=> AMP + Diphosphate + Pantothenate (R02473, EC 6.3.2.1). Catalysed by pantoate--beta-alanine ligase: BFV63_03895.

[Coenzyme A biosynthesis, pantothenate => CoA (module M00120, complete in this genome)]
1) Pantothenate => D-4'-Phosphopantothenate. ATP + Pantothenate <=> ADP + D-4'-Phosphopantothenate (R03018, EC 2.7.1.33). Catalysed by type I pantothenate kinase: BFV63_01190.
2) D-4'-Phosphopantothenate => (R)-4'-Phosphopantothenoyl-L-cysteine. CTP + D-4'-Phosphopantothenate + L-Cysteine <=> CMP + Diphosphate + (R)-4'-Phosphopantothenoyl-L-cysteine (R04231, EC 6.3.2.5). Catalysed by phosphopantothenoylcysteine decarboxylase / phosphopantothenate---cysteine ligase: BFV63_00620.
3) (R)-4'-Phosphopantothenoyl-L-cysteine => Pantetheine 4'-phosphate. (R)-4'-Phosphopantothenoyl-L-cysteine <=> Pantetheine 4'-phosphate + CO2 (R03269, EC 4.1.1.36). Catalysed by phosphopantothenoylcysteine decarboxylase / phosphopantothenate---cysteine ligase: BFV63_00620.
4) Pantetheine 4'-phosphate => Dephospho-CoA. ATP + Pantetheine 4'-phosphate <=> Diphosphate + Dephospho-CoA (R03035, EC 2.7.7.3). Catalysed by pantetheine-phosphate adenylyltransferase: BFV63_00645.
5) Dephospho-CoA => CoA. ATP + Dephospho-CoA <=> ADP + CoA (R00130, EC 2.7.1.24). Catalysed by dephospho-CoA kinase: BFV63_03700.

[Biotin biosynthesis, pimeloyl-ACP/CoA => biotin (module M00123, complete in this genome)]
1) Pimeloyl-[acyl-carrier protein] => 8-Amino-7-oxononanoate. Pimeloyl-[acyl-carrier protein] + L-Alanine <=> 8-Amino-7-oxononanoate + Acyl-carrier protein + CO2 (R10124, EC 2.3.1.47). Catalysed by 8-amino-7-oxononanoate synthase: BFV63_06650.
2) New starting compound: Pimeloyl-CoA => 8-Amino-7-oxononanoate. Pimeloyl-CoA + L-Alanine <=> 8-Amino-7-oxononanoate + CoA + CO2 (R03210, EC 2.3.1.47). Catalysed by 8-amino-7-oxononanoate synthase: BFV63_06650.
3) 8-Amino-7-oxononanoate => 7,8-Diaminononanoate. S-Adenosyl-L-methionine + 8-Amino-7-oxononanoate <=> S-Adenosyl-4-methylthio-2-oxobutanoate + 7,8-Diaminononanoate (R03231, EC 2.6.1.62). Catalysed by adenosylmethionine---8-amino-7-oxononanoate aminotransferase: BFV63_06640.
4) 7,8-Diaminononanoate => Dethiobiotin. ATP + 7,8-Diaminononanoate + CO2 <=> ADP + Orthophosphate + Dethiobiotin (R03182, EC 6.3.3.3). Catalysed by dethiobiotin synthetase: BFV63_06660, BFV63_10165.
5) Dethiobiotin => Biotin. Dethiobiotin + Sulfur donor + 2 S-Adenosyl-L-methionine + 2 e- + 2 H+ <=> Biotin + 2 L-Methionine + 2 5'-Deoxyadenosine (R01078, EC 2.8.1.6). Catalysed by biotin synthase: BFV63_06645.

[Molybdenum cofactor biosynthesis, GTP => molybdenum cofactor (module M00880, complete in this genome)]
1) GTP => (8S)-3',8-Cyclo-7,8-dihydroguanosine 5'-triphosphate. GTP + S-Adenosyl-L-methionine + Reduced acceptor <=> (8S)-3',8-Cyclo-7,8-dihydroguanosine 5'-triphosphate + 5'-Deoxyadenosine + L-Methionine + Acceptor (R09394, EC 4.1.99.22). Catalysed by GTP 3',8-cyclase: moaA (BFV63_06680).
2) (8S)-3',8-Cyclo-7,8-dihydroguanosine 5'-triphosphate => Precursor Z. (8S)-3',8-Cyclo-7,8-dihydroguanosine 5'-triphosphate + H2O <=> Precursor Z + Diphosphate (R11372, EC 4.6.1.17). Catalysed by cyclic pyranopterin monophosphate synthase: BFV63_06690.
3) Precursor Z => Molybdopterin. Precursor Z + 2 Thiocarboxy-[sulfur-carrier protein] <=> Molybdopterin + 2 Sulfur-carrier protein (R09395, EC 2.8.1.12). Catalysed by molybdopterin synthase catalytic subunit: moaE (BFV63_06700).
4) Molybdopterin => Adenylated molybdopterin. ATP + Molybdopterin <=> Diphosphate + Adenylated molybdopterin (R09726, EC 2.7.7.75). Catalysed by molybdopterin adenylyltransferase: BFV63_06685; molybdopterin adenylyltransferase: BFV63_03340.
5) Adenylated molybdopterin => Molybdoenzyme molybdenum cofactor. Adenylated molybdopterin + Molybdate <=> Molybdoenzyme molybdenum cofactor + AMP + H2O (R09735, EC 2.10.1.1). Catalysed by molybdopterin molybdotransferase: BFV63_06970.

[Adenine ribonucleotide biosynthesis, IMP => ADP,ATP (module M00049, complete in this genome)]
1) IMP => N6-(1,2-Dicarboxyethyl)-AMP. GTP + IMP + L-Aspartate <=> GDP + Orthophosphate + N6-(1,2-Dicarboxyethyl)-AMP (R01135, EC 6.3.4.4). Catalysed by adenylosuccinate synthase: BFV63_02105.
2) N6-(1,2-Dicarboxyethyl)-AMP => AMP. N6-(1,2-Dicarboxyethyl)-AMP <=> Fumarate + AMP (R01083, EC 4.3.2.2). Catalysed by adenylosuccinate lyase: BFV63_08390.
3) AMP => ADP. ATP + AMP <=> 2 ADP (R00127, EC 2.7.4.3). Catalysed by adenylate kinase: BFV63_05185.
4) ADP => ATP. ATP + NDP <=> ADP + Nucleoside triphosphate (R00331, EC 2.7.4.6). Catalysed by nucleoside-diphosphate kinase: BFV63_16005.

[Lipoic acid biosynthesis, plants and bacteria, octanoyl-ACP => dihydrolipoyl-E2/H (module M00881, complete in this genome)]
1) Octanoyl-[acp] => [Lipoyl-carrier protein E2]-N6-octanoyl-L-lysine. Octanoyl-[acp] + Lipoyl-carrier protein E2 <=> [Lipoyl-carrier protein E2]-N6-octanoyl-L-lysine + Acyl-carrier protein (R12427, EC 2.3.1.181). Catalysed by lipoyl(octanoyl) transferase: BFV63_06055.
2) [Lipoyl-carrier protein E2]-N6-octanoyl-L-lysine => Enzyme N6-(dihydrolipoyl)lysine. [Lipoyl-carrier protein E2]-N6-octanoyl-L-lysine + [Fe-S] cluster scaffold protein carrying a [4Fe-4S]2+ cluster + 2 S-Adenosyl-L-methionine + 2 Reduced [2Fe-2S] ferredoxin + 8 H+ <=> Enzyme N6-(dihydrolipoyl)lysine + [Fe-S] cluster scaffold protein + 2 Hydrogen sulfide + 4 Fe2+ + 2 L-Methionine + 2 5'-Deoxyadenosine + 2 Oxidized [2Fe-2S] ferredoxin (R12423, EC 2.8.1.8). Catalysed by lipoyl synthase: BFV63_06045.
3) From the substrate of step 1: Octanoyl-[acp] => [Glycine cleavage system H]-N6-octanoyl-L-lysine. Octanoyl-[acp] + Glycine cleavage system H <=> [Glycine cleavage system H]-N6-octanoyl-L-lysine + Acyl-carrier protein (R12428, EC 2.3.1.181). Catalysed by lipoyl(octanoyl) transferase: BFV63_06055.
4) [Glycine cleavage system H]-N6-octanoyl-L-lysine => Dihydrolipoylprotein. [Glycine cleavage system H]-N6-octanoyl-L-lysine + [Fe-S] cluster scaffold protein carrying a [4Fe-4S]2+ cluster + 2 S-Adenosyl-L-methionine + 2 Reduced [2Fe-2S] ferredoxin + 8 H+ <=> Dihydrolipoylprotein + [Fe-S] cluster scaffold protein + 2 Hydrogen sulfide + 4 Fe2+ + 2 L-Methionine + 2 5'-Deoxyadenosine + 2 Oxidized [2Fe-2S] ferredoxin (R12424, EC 2.8.1.8). Catalysed by lipoyl synthase: BFV63_06045.

[Glutathione biosynthesis, glutamate => glutathione (module M00118, complete in this genome)]
1) L-Glutamate => gamma-L-Glutamyl-L-cysteine. ATP + L-Glutamate + L-Cysteine <=> ADP + Orthophosphate + gamma-L-Glutamyl-L-cysteine (R00894, EC 6.3.2.2). Catalysed by glutamate---cysteine ligase: BFV63_17120.
2) gamma-L-Glutamyl-L-cysteine => Glutathione. ATP + gamma-L-Glutamyl-L-cysteine + Glycine <=> ADP + Orthophosphate + Glutathione (R00497, EC 6.3.2.3). Catalysed by glutathione synthase: BFV63_18410.

[C1-unit interconversion, prokaryotes (module M00140, partly present)]
1) Tetrahydrofolate => 5,10-Methylenetetrahydrofolate. 5,10-Methylenetetrahydrofolate + Glycine + H2O <=> Tetrahydrofolate + L-Serine (R00945, EC 2.1.2.1). Catalysed by glycine hydroxymethyltransferase: BFV63_16145.
2) 5,10-Methylenetetrahydrofolate <=> 5,10-Methenyltetrahydrofolate. 5,10-Methylenetetrahydrofolate + NADP+ <=> 5,10-Methenyltetrahydrofolate + NADPH (R01220, EC 1.5.1.5). Catalysed by methylenetetrahydrofolate dehydrogenase (NADP+) / methenyltetrahydrofolate cyclohydrolase: BFV63_05340.
3) 5,10-Methenyltetrahydrofolate <=> 10-Formyltetrahydrofolate. 5,10-Methenyltetrahydrofolate + H2O <=> 10-Formyltetrahydrofolate + H+ (R01655, EC 3.5.4.9). Catalysed by methylenetetrahydrofolate dehydrogenase (NADP+) / methenyltetrahydrofolate cyclohydrolase: BFV63_05340.
4) 10-Formyltetrahydrofolate => Tetrahydrofolate. Reaction R00943. No gene is listed for this step.

[Further reactions]
  Cob(II)yrinate a,c diamide => Adenosyl cobyrinate a,c diamide. 2 ATP + 2 Cob(II)yrinate a,c diamide + [Reduced NADPH---hemoprotein reductase] <=> 2 Triphosphate + 2 Adenosyl cobyrinate a,c diamide + [Oxidized NADPH---hemoprotein reductase] (R12184, EC 2.5.1.17). Catalysed by cob(I)alamin adenosyltransferase: BFV63_12245.
  Coproporphyrin III => Fe-coproporphyrin III. Fe-coproporphyrin III + 2 H+ <=> Coproporphyrin III + Fe2+ (R11329, EC 4.99.1.9). Catalysed by protoporphyrin/coproporphyrin ferrochelatase: BFV63_05190.
  D-Fructose 6-phosphate => D-Mannose 6-phosphate. D-Mannose 6-phosphate <=> D-Fructose 6-phosphate (R00772, EC 5.3.1.8). Catalysed by mannose-6-phosphate isomerase: BFV63_09940, BFV63_11020.
  D-Glucose 1-phosphate => UDP-glucose. UTP + D-Glucose 1-phosphate <=> Diphosphate + UDP-glucose (R00289, EC 2.7.7.9). Catalysed by UTP--glucose-1-phosphate uridylyltransferase: BFV63_12415, BFV63_14260.
  UDP-glucose => UDP-glucuronate. UDP-glucose + H2O + 2 NAD+ <=> UDP-glucuronate + 2 NADH + 2 H+ (R00286, EC 1.1.1.22). Catalysed by UDPglucose 6-dehydrogenase: BFV63_14200.
  3-Aminopropanal => beta-Alanine. 3-Aminopropanal + NAD+ + H2O <=> beta-Alanine + NADH + H+ (R00904, EC 1.2.1.3). Catalysed by aldehyde dehydrogenase (NAD+): BFV63_02890.
  8-Amino-7-(carboxyamino)nonanoate => Dethiobiotin. 8-Amino-7-(carboxyamino)nonanoate + ATP <=> Dethiobiotin + ADP + Orthophosphate (R12934, EC 6.3.3.3). Catalysed by dethiobiotin synthetase: BFV63_06660, BFV63_10165.
  Chorismate => 4-Amino-4-deoxychorismate. Chorismate + L-Glutamine <=> 4-Amino-4-deoxychorismate + L-Glutamate (R01716, EC 2.6.1.85). Catalysed by para-aminobenzoate synthetase component II: BFV63_20330; para-aminobenzoate synthetase component I: pabB (BFV63_13055).
  4-Amino-4-deoxychorismate => 4-Aminobenzoate. 4-Amino-4-deoxychorismate <=> 4-Aminobenzoate + Pyruvate (R05553, EC 4.1.3.38). Catalysed by 4-amino-4-deoxychorismate lyase: BFV63_08215.
  Phylloquinone => Phylloquinol. Phylloquinone + NADH + H+ <=> Phylloquinol + NAD+ (R03816, EC 1.6.5.2). Catalysed by NAD(P)H dehydrogenase (quinone): BFV63_07780; NAD(P)H dehydrogenase (quinone): BFV63_02260.
  Heme => Heme O. Heme + H2O + trans,trans-Farnesyl diphosphate <=> Heme O + Diphosphate (R07411, EC 2.5.1.141). Catalysed by heme o synthase: BFV63_04890.
  GTP => 7,8-Dihydroneopterin 3'-triphosphate. GTP + H2O <=> 7,8-Dihydroneopterin 3'-triphosphate + Formate (R00424, EC 3.5.4.16). Catalysed by GTP cyclohydrolase IA: BFV63_14750.
  7,8-Dihydroneopterin 3'-triphosphate => 6-Pyruvoyltetrahydropterin. 7,8-Dihydroneopterin 3'-triphosphate <=> 6-Pyruvoyltetrahydropterin + Triphosphate (R04286, EC 4.2.3.12). Catalysed by 6-pyruvoyltetrahydropterin/6-carboxytetrahydropterin synthase: BFV63_17525.
  4-Methyl-5-(2-phosphooxyethyl)thiazole + 4-Amino-5-hydroxymethyl-2-methylpyrimidine diphosphate => Thiamin monophosphate. 4-Amino-5-hydroxymethyl-2-methylpyrimidine diphosphate + 4-Methyl-5-(2-phosphooxyethyl)thiazole <=> Diphosphate + Thiamin monophosphate (R03223, EC 2.5.1.3). Catalysed by thiamine-phosphate pyrophosphorylase: BFV63_01295.
  Menaquinone => Menaquinol. Menaquinone + H+ + NADH <=> Menaquinol + NAD+ (R02964, EC 1.6.5.2). Catalysed by NAD(P)H dehydrogenase (quinone): BFV63_07780; NAD(P)H dehydrogenase (quinone): BFV63_02260.
  NAD+ => NADP+. ATP + NAD+ <=> ADP + NADP+ (R00104, EC 2.7.1.23). Catalysed by NAD+ kinase: BFV63_16630.
  Dihydrofolate <=> Folate. Dihydrofolate + NAD+ <=> Folate + NADH + H+ (R02235, EC 1.5.1.3). Catalysed by dihydrofolate reductase: folA.
  Folate => Tetrahydrofolate. Tetrahydrofolate + 2 NAD+ <=> Folate + 2 NADH + 2 H+ (R00937, EC 1.5.1.3). Catalysed by dihydrofolate reductase: folA.
  Tetrahydrofolate <=> THF-L-glutamate. ATP + Tetrahydrofolate + L-Glutamate <=> ADP + Orthophosphate + THF-L-glutamate (R00942, EC 6.3.2.17). Catalysed by dihydrofolate synthase / folylpolyglutamate synthase: BFV63_15335.
  Folate => Tetrahydrofolate. Tetrahydrofolate + 2 NADP+ <=> Folate + 2 NADPH + 2 H+ (R00940, EC 1.5.1.3). Catalysed by dihydrofolate reductase: folA.
  Dihydrofolate <=> Folate. Dihydrofolate + NADP+ <=> Folate + NADPH + H+ (R02236, EC 1.5.1.3). Catalysed by dihydrofolate reductase: folA.
  UDP-glucuronate <=> UDP-D-galacturonate (R01385, EC 5.1.3.6). Catalysed by UDP-glucuronate 4-epimerase: BFV63_14195.
  4-Amino-5-hydroxymethyl-2-methylpyrimidine => 4-Amino-2-methyl-5-(phosphooxymethyl)pyrimidine. ATP + 4-Amino-5-hydroxymethyl-2-methylpyrimidine <=> ADP + 4-Amino-2-methyl-5-(phosphooxymethyl)pyrimidine (R03471, EC 2.7.1.49). Catalysed by hydroxymethylpyrimidine/phosphomethylpyrimidine kinase: BFV63_14480.
  5-(2-Hydroxyethyl)-4-methylthiazole => 4-Methyl-5-(2-phosphooxyethyl)thiazole. ATP + 5-(2-Hydroxyethyl)-4-methylthiazole <=> ADP + 4-Methyl-5-(2-phosphooxyethyl)thiazole (R04448, EC 2.7.1.50). Catalysed by hydroxyethylthiazole kinase: BFV63_14485.
  Enzyme N6-(dihydrolipoyl)lysine <=> Enzyme N6-(lipoyl)lysine. Enzyme N6-(dihydrolipoyl)lysine + NAD+ <=> Enzyme N6-(lipoyl)lysine + NADH + H+ (R07618, EC 1.8.1.4). Catalysed by dihydrolipoyl dehydrogenase: BFV63_03775.
  Pyridoxal <=> Pyridoxal phosphate. ATP + Pyridoxal <=> ADP + Pyridoxal phosphate (R00174, EC 2.7.1.35). Catalysed by pyridoxine kinase: BFV63_09715, pdxK (BFV63_15635).
  L-Methionine => S-Adenosyl-L-methionine. Orthophosphate + Diphosphate + S-Adenosyl-L-methionine <=> ATP + L-Methionine + H2O (R00177, EC 2.5.1.6). Catalysed by S-adenosylmethionine synthetase: BFV63_18385.
  Nicotinamide => Nicotinate. Nicotinamide + H2O <=> Nicotinate + Ammonia (R01268, EC 3.5.1.19). Catalysed by nicotinamidase/pyrazinamidase: BFV63_08950.
  Nicotinate => Nicotinate D-ribonucleotide. Nicotinate D-ribonucleotide + Diphosphate + ADP + Orthophosphate <=> Nicotinate + 5-Phospho-alpha-D-ribose 1-diphosphate + ATP + H2O + H+ (R01724, EC 6.3.4.21). Catalysed by nicotinate phosphoribosyltransferase: BFV63_07555.
  Cob(I)alamin => Cobamide coenzyme. ATP + Cob(I)alamin <=> Triphosphate + Cobamide coenzyme (R01492, EC 2.5.1.17). Catalysed by cob(I)alamin adenosyltransferase: BFV63_12245.
  Pyridoxine <=> Pyridoxine phosphate. ATP + Pyridoxine <=> ADP + Pyridoxine phosphate (R01909, EC 2.7.1.35). Catalysed by pyridoxine kinase: BFV63_09715, pdxK.
  L-Cysteine => [Enzyme]-S-sulfanylcysteine. [Enzyme]-cysteine + L-Cysteine <=> [Enzyme]-S-sulfanylcysteine + L-Alanine (R07460, EC 2.8.1.7). Catalysed by cysteine desulfurase: BFV63_16100.
  Octanoic acid => [Lipoyl-carrier protein E2]-N6-octanoyl-L-lysine. ATP + Octanoic acid + Lipoyl-carrier protein E2 <=> [Lipoyl-carrier protein E2]-N6-octanoyl-L-lysine + AMP + Diphosphate (R12429, EC 6.3.1.20). Catalysed by lipoate---protein ligase: lplA (BFV63_03225).
  7,8-Dihydrobiopterin => Tetrahydrobiopterin. Tetrahydrobiopterin + NADP+ <=> 7,8-Dihydrobiopterin + NADPH + H+ (R11765, EC 1.5.1.3). Catalysed by dihydrofolate reductase: folA.
  THF-polyglutamate <=> THF-polyglutamate. ATP + THF-polyglutamate(n) + L-Glutamate <=> ADP + Orthophosphate + THF-polyglutamate(n+1) (R04241, EC 6.3.2.17). Catalysed by dihydrofolate synthase / folylpolyglutamate synthase: BFV63_15335.

[Other genes on the map]
  BFV63_19325: hypothetical protein [K24843]

[Modules complete in this genome]
  Riboflavin biosynthesis, plants and bacteria, GTP => riboflavin/FMN/FAD (M00125)
  Tetrahydrofolate biosynthesis, GTP => THF (M00126)
  Thiamine biosynthesis, prokaryotes, AIR (+ DXP/tyrosine) => TMP/TPP (M00127)
  Adenine ribonucleotide biosynthesis, IMP => ADP,ATP (M00049)
  De novo pyrimidine biosynthesis, glutamine (+ PRPP) => UMP (M00051)
  Pyrimidine ribonucleotide biosynthesis, UMP => UDP/UTP,CDP/CTP (M00052)
  NAD biosynthesis, aspartate => quinolinate => NAD (M00115)
  Menaquinone biosynthesis, chorismate (+ polyprenyl-PP) => menaquinol (M00116)
  Ubiquinone biosynthesis, prokaryotes, chorismate (+ polyprenyl-PP) => ubiquinol (M00117)
  Glutathione biosynthesis, glutamate => glutathione (M00118)
  Pantothenate biosynthesis, valine/L-aspartate => pantothenate (M00119)
  Coenzyme A biosynthesis, pantothenate => CoA (M00120)
  Heme biosynthesis, plants and bacteria, glutamate => heme (M00121)
  Biotin biosynthesis, pimeloyl-ACP/CoA => biotin (M00123)
  Pyridoxal phosphate biosynthesis, erythrose-4P => pyridoxal-P (M00124)
  Pimeloyl-ACP biosynthesis, BioC-BioH pathway, malonyl-ACP => pimeloyl-ACP (M00572)
  Siroheme biosynthesis, glutamyl-tRNA => siroheme (M00846)
  Lipoic acid biosynthesis, plants and bacteria, octanoyl-ACP => dihydrolipoyl-E2/H (M00881)
  Molybdenum cofactor biosynthesis, GTP => molybdenum cofactor (M00880)
  Ubiquinone biosynthesis, O2-independent, prokaryotes, chorismate (+ polyprenyl-PP) => ubiquinol (M00989)
